A KEGG organism pathway
Organism: Bacillus sp. RZ2MS9 (Prokaryotes > Bacteria > Bacilli > Bacillus)
The steps and any description are KEGG's general ones. This genome's genes are matched to them by orthology.
Only part of this genome's gene assignments is listed here.

## Reactions
  L-Tyrosine <=> 3-(4-Hydroxyphenyl)pyruvate. L-Tyrosine + 2-Oxoglutarate <=> 3-(4-Hydroxyphenyl)pyruvate + L-Glutamate (R00734, EC 2.6.1.1). Catalysed by aspartate aminotransferase: aspB (BHV55_08130).
  3,4-Dihydroxyphenylethyleneglycol <=> 3,4-Dihydroxymandelaldehyde. 3,4-Dihydroxyphenylethyleneglycol + NAD+ <=> 3,4-Dihydroxymandelaldehyde + NADH + H+ (R04880, EC 1.1.1.1). Catalysed by acetaldehyde dehydrogenase / alcohol dehydrogenase: adhE (BHV55_21900).

Name of this pathway: Tyrosine metabolism - Bacillus sp. RZ2MS9
KEGG pathway bacr00350
Class: Metabolism > Amino acid metabolism
